One subsystem of RA6 (SystemsBioinformatics/pub-data), a genome-scale metabolic model of Pseudomonas putida KT2440: 10 reactions and 25 genes.

- Oxygen + Cholesterol <=> Hydrogen peroxide + Cholest-4-en-3-one in the system. Cholesterol:oxygen oxidoreductase (EC 1.1.3.6), encoded by PP_5122.
- 3 NADH + 3 Oxygen + 3 H+ + Cholest-4-en-3-one <=> 4 H2O + 3 NAD+ + Delta4-Dafachronic acid in the system. cholest-4-en-3-one,NADH:oxygen oxidoreductase [(25S)-3-oxocholest-4-en-26-oate forming] (EC 1.14.13.141), encoded by PP_1950.
- 3 NADPH + 3 Oxygen + 3 H+ + Cholest-4-en-3-one <=> 4 H2O + 3 NADP+ + (25R)-3-Oxocholest-4-en-26-oate in the system. cholest-4-en-3-one,NADPH:oxygen oxidoreductase [(25R)-3-oxocholest-4-en-26-oate forming] (EC 1.14.13.221), encoded by PP_1950.
- Oxygen + Reduced FMN + 3-Hydroxy-9,10-secoandrosta-1,3,5(10)-triene-9,17-dione <=> H2O + FMN + 3,4-Dihydroxy-9,10-secoandrosta-1,3,5(10)-triene-9,17-dione in the system. 3-hydroxy-9,10-secoandrosta-1,3,5(10)-triene-9,17-dione,FMNH2:oxygen oxidoreductase (EC 1.14.14.12), encoded by PP_3226 or PP_0223 or PP_0224 or PP_2762 or PP_2697 or PP_3643 or PP_3647.
- H2O + 3-Hydroxy-5,9,17-trioxo-4,5:9,10-disecoandrosta-1(10),2-dien-4-oate => 3-[(3aS,4S,7aS)-7a-Methyl-1,5-dioxo-octahydro-1H-inden-4-yl]propanoate + (2Z,4Z)-2-Hydroxyhexa-2,4-dienoate in the system. 4,5:9,10-diseco-3-hydroxy-5,9,17-trioxoandrosta-1(10),2-diene-4-oate hydrolase ( (2Z,4Z)-2-hydroxyhexa-2,4-dienoate-forming) (EC 3.7.1.17), encoded by PP_0553.
- ATP + CoA + 3-[(3aS,4S,7aS)-7a-Methyl-1,5-dioxo-octahydro-1H-inden-4-yl]propanoate <=> Diphosphate + AMP + 3-[(3aS,4S,7aS)-7a-Methyl-1,5-dioxo-octahydro-1H-inden-4-yl]propanoyl-CoA in the system. 3-[(3aS,4S,7aS)-7a-methyl-1,5-dioxo-octahydro-1H-inden-4-yl]propanoate:CoA ligase (AMP-forming) (EC 6.2.1.41), encoded by PP_4243 or PP_2038 or PP_4549 or PP_4550 or PP_3458 or PP_2795 or PP_4063 or PP_3553.
- Acceptor + Androstenedione <=> Reduced acceptor + Androsta-1,4-diene-3,17-dione in the system. androstenedione:acceptor Delta1-oxidoreductase (EC 1.3.99.4), encoded by PP_2600 or PP_2607 or PP_2605.
- NADH + Oxygen + H+ + Androsta-1,4-diene-3,17-dione <=> H2O + NAD+ + 9alpha-Hydroxyandrosta-1,4-diene-3,17-dione in the system. androsta-1,4-diene-3,17-dione,NADH:oxygen oxidoreductase (9alpha-hydroxylating) (EC 1.14.13.142), encoded by PP_1163 or PP_0316 or PP_0808.
- NAD+ + Epiandrosterone <=> NADH + H+ + 5alpha-Androstane-3,17-dione in the system. epiandrosterone:NAD+ oxidoreductase (EC 1.1.1.51), encoded by PP_2214.
- NAD+ + Dehydroepiandrosterone <=> NADH + H+ + 5-Androstene-3,17-dione in the system. dehydroepiandrosterone:NAD+ oxidoreductase (EC 1.1.1.51), encoded by PP_2214.

Genes: PP_5122, PP_3226, PP_0223, PP_0224, PP_2762, PP_2697, PP_3643, PP_3647, PP_1163, PP_0316, PP_0808, PP_0553, PP_2600, PP_2607, PP_2605, PP_2214, PP_4243, PP_2038, PP_4549, PP_4550, PP_3458, PP_2795, PP_4063, PP_3553, PP_1950

Subsystem: Steroid degradation